One subsystem of AGORA2 Salmonella enterica subsp enterica serovar Newport str Henan 3, a genome-scale metabolic model of Salmonella enterica subsp enterica serovar Newport str Henan 3, version 2.01: 3 reactions and 5 genes.

- Water + Se-Adenosylselenohomocysteine -> Adenosine + Selenohomocysteine in the cytosol. Se-Adenosylselenohomocysteine Hydrolase (EC 3.3.1.1), encoded by WP_001007165.1.
- ATP + Water + Selenide -> AMP + hydrogenphosphate + Selenophosphate in the cytosol. Selenophosphate Synthase (EC 2.7.9.3), encoded by G208_RS28760 or (WP_000205251.1 or WP_000434523.1).
- Selenophosphate + L-Seryl-tRNA(Sec) -> proton + hydrogenphosphate + L-Selenocysteinyl-tRNA(Sec) in the cytosol. selenocysteine synthase (EC 2.9.1.1), encoded by WP_000933978.1.

Genes: WP_001007165.1, WP_000933978.1, G208_RS28760, WP_000205251.1, WP_000434523.1

Subsystem: Selenoamino acid metabolism